A KEGG organism pathway
Organism: Bibersteinia trehalosi USDA-ARS-USMARC-190 (Prokaryotes > Bacteria > other Gammaproteobacteria > Bibersteinia)
Genes are placed on KEGG's reference pathway by orthology. The organism may not use every step.

Reaction sequence 1
Step 1: D-Fructose 6-phosphate => D-Glucosamine 6-phosphate. L-Glutamine + D-Fructose 6-phosphate <=> L-Glutamate + D-Glucosamine 6-phosphate (R00768, EC 2.6.1.16). Catalysed by glutamine---fructose-6-phosphate transaminase (isomerizing): F544_19440.
Step 2: D-Glucosamine 6-phosphate => alpha-D-Glucosamine 1-phosphate. alpha-D-Glucosamine 1-phosphate <=> D-Glucosamine 6-phosphate (R02060, EC 5.4.2.10). Catalysed by phosphoglucosamine mutase: F544_4240.
Step 3: alpha-D-Glucosamine 1-phosphate => N-Acetyl-alpha-D-glucosamine 1-phosphate. Acetyl-CoA + alpha-D-Glucosamine 1-phosphate <=> CoA + N-Acetyl-alpha-D-glucosamine 1-phosphate (R05332, EC 2.3.1.157). Catalysed by bifunctional UDP-N-acetylglucosamine pyrophosphorylase / glucosamine-1-phosphate N-acetyltransferase: F544_12240.
Step 4: N-Acetyl-alpha-D-glucosamine 1-phosphate => UDP-N-acetyl-alpha-D-glucosamine. UTP + N-Acetyl-alpha-D-glucosamine 1-phosphate <=> Diphosphate + UDP-N-acetyl-alpha-D-glucosamine (R00416, EC 2.7.7.23). Catalysed by bifunctional UDP-N-acetylglucosamine pyrophosphorylase / glucosamine-1-phosphate N-acetyltransferase: F544_12240.
Step 5: UDP-N-acetyl-alpha-D-glucosamine => UDP-N-acetyl-3-(1-carboxyvinyl)-D-glucosamine. Phosphoenolpyruvate + UDP-N-acetyl-alpha-D-glucosamine <=> UDP-N-acetyl-3-(1-carboxyvinyl)-D-glucosamine + Orthophosphate (R00660, EC 2.5.1.7). Catalysed by UDP-N-acetylglucosamine 1-carboxyvinyltransferase: F544_17110.
Step 6: UDP-N-acetyl-3-(1-carboxyvinyl)-D-glucosamine => UDP-N-acetylmuramate. UDP-N-acetylmuramate + NAD+ <=> UDP-N-acetyl-3-(1-carboxyvinyl)-D-glucosamine + NADH + H+ (R03191, EC 1.3.1.98). Catalysed by UDP-N-acetylmuramate dehydrogenase: F544_2060. Alternatively: UDP-N-acetylmuramate + NADP+ <=> UDP-N-acetyl-3-(1-carboxyvinyl)-D-glucosamine + NADPH + H+ (R03192, EC 1.3.1.98). Catalysed by UDP-N-acetylmuramate dehydrogenase: F544_2060.

Reaction sequence 2
Step 1: Sedoheptulose 7-phosphate <=> D-glycero-beta-D-manno-Heptose 7-phosphate (R05645, EC 5.3.1.28). Catalysed by D-sedoheptulose 7-phosphate isomerase: F544_14250.
Step 2: D-glycero-beta-D-manno-Heptose 7-phosphate => D-glycero-beta-D-manno-Heptose 1,7-bisphosphate. ATP + D-glycero-beta-D-manno-Heptose 7-phosphate <=> ADP + D-glycero-beta-D-manno-Heptose 1,7-bisphosphate (R05646, EC 2.7.1.167). Catalysed by D-beta-D-heptose 7-phosphate kinase / D-beta-D-heptose 1-phosphate adenosyltransferase: F544_14500.
Step 3: D-glycero-beta-D-manno-Heptose 1,7-bisphosphate => D-glycero-beta-D-manno-Heptose 1-phosphate. D-glycero-beta-D-manno-Heptose 1,7-bisphosphate + H2O <=> D-glycero-beta-D-manno-Heptose 1-phosphate + Orthophosphate (R05647, EC 3.1.3.82). Catalysed by D-glycero-D-manno-heptose 1,7-bisphosphate phosphatase: F544_13500.
Step 4: D-glycero-beta-D-manno-Heptose 1-phosphate => ADP-D-glycero-beta-D-manno-heptose. ATP + D-glycero-beta-D-manno-Heptose 1-phosphate <=> Diphosphate + ADP-D-glycero-beta-D-manno-heptose (R05644, EC 2.7.7.70). Catalysed by D-beta-D-heptose 7-phosphate kinase / D-beta-D-heptose 1-phosphate adenosyltransferase: F544_14500.
Step 5: ADP-D-glycero-beta-D-manno-heptose <=> ADP-L-glycero-beta-D-manno-heptose (R05176, EC 5.1.3.20). Catalysed by ADP-L-glycero-D-manno-heptose 6-epimerase: F544_1170.

Reaction sequence 3
Step 1: D-Ribulose 5-phosphate => D-Arabinose 5-phosphate. D-Arabinose 5-phosphate <=> D-Ribulose 5-phosphate (R01530, EC 5.3.1.13). Catalysed by arabinose-5-phosphate isomerase: F544_17580.
Step 2: D-Arabinose 5-phosphate => 3-Deoxy-D-manno-octulosonate 8-phosphate. 3-Deoxy-D-manno-octulosonate 8-phosphate + Orthophosphate <=> Phosphoenolpyruvate + D-Arabinose 5-phosphate + H2O (R03254, EC 2.5.1.55). Catalysed by 2-dehydro-3-deoxyphosphooctonate aldolase (KDO 8-P synthase): F544_16720.
Step 3: 3-Deoxy-D-manno-octulosonate 8-phosphate => 3-Deoxy-D-manno-octulosonate. 3-Deoxy-D-manno-octulosonate 8-phosphate + H2O <=> 3-Deoxy-D-manno-octulosonate + Orthophosphate (R03350, EC 3.1.3.45). Catalysed by 3-deoxy-D-manno-octulosonate 8-phosphate phosphatase (KDO 8-P phosphatase): F544_6080.
Step 4: 3-Deoxy-D-manno-octulosonate => CMP-3-deoxy-D-manno-octulosonate. CTP + 3-Deoxy-D-manno-octulosonate <=> Diphosphate + CMP-3-deoxy-D-manno-octulosonate (R03351, EC 2.7.7.38). Catalysed by 3-deoxy-manno-octulosonate cytidylyltransferase (CMP-KDO synthetase): F544_7150.

Reaction sequence 4
Step 1: D-Glucose 1-phosphate => dTDP-glucose. dTTP + D-Glucose 1-phosphate <=> Diphosphate + dTDP-glucose (R02328, EC 2.7.7.24). Catalysed by glucose-1-phosphate thymidylyltransferase: F544_19150.
Step 2: dTDP-glucose => dTDP-4-oxo-6-deoxy-D-glucose. dTDP-glucose <=> dTDP-4-oxo-6-deoxy-D-glucose + H2O (R06513, EC 4.2.1.46). Catalysed by dTDP-glucose 4,6-dehydratase: F544_19160.
Step 3: dTDP-4-oxo-6-deoxy-D-glucose <=> dTDP-4-dehydro-beta-L-rhamnose (R06514, EC 5.1.3.13). Catalysed by dTDP-4-dehydrorhamnose 3,5-epimerase: F544_19130.
Step 4: dTDP-4-dehydro-beta-L-rhamnose => dTDP-L-rhamnose. dTDP-L-rhamnose + NADP+ <=> dTDP-4-dehydro-beta-L-rhamnose + NADPH + H+ (R02777, EC 1.1.1.133). Catalysed by dTDP-4-dehydrorhamnose reductase: F544_19140.

Reaction sequence 5
Step 1: D-Glucose 1-phosphate => dTDP-glucose. Reaction R02328 (F544_19150), as in step 1 of reaction sequence 4.
Step 2: dTDP-glucose => dTDP-4-oxo-6-deoxy-D-glucose. Reaction R06513 (F544_19160), as in step 2 of reaction sequence 4.
Step 3: dTDP-4-oxo-6-deoxy-D-glucose => dTDP-4-amino-4,6-dideoxy-D-galactose. dTDP-4-amino-4,6-dideoxy-D-galactose + 2-Oxoglutarate <=> dTDP-4-oxo-6-deoxy-D-glucose + L-Glutamate (R04438, EC 2.6.1.59). Catalysed by dTDP-4-amino-4,6-dideoxygalactose transaminase: F544_3930.
Step 4: dTDP-4-amino-4,6-dideoxy-D-galactose => dTDP-4-acetamido-4,6-dideoxy-alpha-D-galactose. Acetyl-CoA + dTDP-4-amino-4,6-dideoxy-D-galactose <=> CoA + dTDP-4-acetamido-4,6-dideoxy-alpha-D-galactose (R10142, EC 2.3.1.210). Catalysed by dTDP-4-amino-4,6-dideoxy-D-galactose acyltransferase: F544_19780.

Reaction sequence 6
Step 1: UDP-N-acetyl-alpha-D-glucosamine <=> UDP-N-acetyl-D-mannosamine (R00420, EC 5.1.3.14). Catalysed by UDP-N-acetylglucosamine 2-epimerase (non-hydrolysing): F544_19760.
Step 2: UDP-N-acetyl-D-mannosamine => UDP-N-acetyl-D-mannosaminouronate. UDP-N-acetyl-D-mannosamine + 2 NAD+ + H2O <=> UDP-N-acetyl-D-mannosaminouronate + 2 NADH + 2 H+ (R03317, EC 1.1.1.336). Catalysed by UDP-N-acetyl-D-mannosaminuronic acid dehydrogenase: F544_19770.

Reaction sequence 7
Step 1: UDP-glucose <=> UDP-alpha-D-galactose (R00291, EC 5.1.3.2). Catalysed by UDP-glucose 4-epimerase: F544_6450.
Step 2: UDP-alpha-D-galactose <=> UDP-alpha-D-galactofuranose (R00505, EC 5.4.99.9). Catalysed by UDP-galactopyranose mutase: F544_19080.

Reaction sequence 8 (genes listed for only part of it)
Step 1: Sedoheptulose 7-phosphate <=> D-glycero-alpha-D-manno-Heptose 7-phosphate (R09769, EC 5.3.1.28). Catalysed by D-sedoheptulose 7-phosphate isomerase: F544_14250.
Step 2: D-glycero-alpha-D-manno-Heptose 7-phosphate => D-glycero-alpha-D-manno-Heptose 1,7-bisphosphate. Reaction R09770. No gene is listed for this step.
Step 3: D-glycero-alpha-D-manno-Heptose 1,7-bisphosphate => D-glycero-alpha-D-manno-Heptose 1-phosphate. D-glycero-alpha-D-manno-Heptose 1,7-bisphosphate + H2O <=> D-glycero-alpha-D-manno-Heptose 1-phosphate + Orthophosphate (R09771, EC 3.1.3.83). Catalysed by D-glycero-D-manno-heptose 1,7-bisphosphate phosphatase: F544_13500.
Step 4: D-glycero-alpha-D-manno-Heptose 1-phosphate => GDP-D-glycero-alpha-D-manno-heptose. Reaction R09772. No gene is listed for this step.

Reaction sequence 9 (genes listed for only part of it)
Step 1: D-Fructose 6-phosphate <=> D-Mannose 6-phosphate. D-Mannose 6-phosphate <=> D-Fructose 6-phosphate (R00772, EC 5.3.1.8). Catalysed by mannose-6-phosphate isomerase: F544_19510.
Step 2: D-Mannose 6-phosphate <=> D-Mannose 1-phosphate (R01818, EC 5.4.2.8). Catalysed by phosphomannomutase: F544_19790.
Step 3: D-Mannose 1-phosphate => GDP-mannose. Reaction R00885. No gene is listed for this step.

Further reactions
  N-Acetylneuraminate <=> CMP-N-acetylneuraminate. CTP + N-Acetylneuraminate <=> Diphosphate + CMP-N-acetylneuraminate (R01117, EC 2.7.7.43). Catalysed by N-acylneuraminate cytidylyltransferase: F544_16050.
  1,6-Anhydro-N-acetyl-beta-muramate => N-Acetylmuramic acid 6-phosphate. ATP + 1,6-Anhydro-N-acetyl-beta-muramate + H2O <=> ADP + N-Acetylmuramic acid 6-phosphate (R12755, EC 2.7.1.170). Catalysed by anhydro-N-acetylmuramic acid kinase: F544_13450.
  D-Glucose 1-phosphate => UDP-glucose. UTP + D-Glucose 1-phosphate <=> Diphosphate + UDP-glucose (R00289, EC 2.7.7.9). Catalysed by UTP--glucose-1-phosphate uridylyltransferase: F544_11680.
  N-Acetyl-D-glucosamine => N-Acetyl-D-glucosamine 6-phosphate. ATP + N-Acetyl-D-glucosamine <=> ADP + N-Acetyl-D-glucosamine 6-phosphate (R01201, EC 2.7.1.59). Catalysed by N-acetylglucosamine kinase: F544_14980.
  D-Glucose 1-phosphate => ADP-glucose. ATP + D-Glucose 1-phosphate <=> Diphosphate + ADP-glucose (R00948, EC 2.7.7.27). Catalysed by glucose-1-phosphate adenylyltransferase: F544_12690.
  alpha-D-Glucose 6-phosphate <=> D-Fructose 6-phosphate (R13199, EC 5.3.1.9). Catalysed by glucose-6-phosphate isomerase: F544_17720.
  UDP-L-arabinose <=> UDP-L-arabinofuranose (R09009, EC 5.4.99.9). Catalysed by UDP-galactopyranose mutase: F544_19080.
  D-Fructose => D-Fructose 6-phosphate. ATP + D-Fructose <=> ADP + D-Fructose 6-phosphate (R00760, EC 2.7.1.4). Catalysed by fructokinase: F544_19210.

Name of this pathway: Biosynthesis of nucleotide sugars - Bibersteinia trehalosi USDA-ARS-USMARC-190
KEGG pathway btra01250
Class: Pathway map

Modules complete in this genome
  CMP-KDO biosynthesis, ribulose-5P => CMP-KDO (M00063)
  ADP-LDmanHep biosynthesis, sedoheptulose-7P => ADP-LDmanHep (M00064)
  dTDP-L-Rha biosynthesis, Glc-1P => dTDP-L-Rha (M00793)
  UDP-GlcNAc biosynthesis, prokaryotes, Fru-6P => UDP-GlcNAc (M00909)
  UDP-MurNAc biosynthesis, Fru-6P => UDP-MurNAc (M00995)
  UDP-ManNAcA biosynthesis, UDP-GlcNAc => UDP-ManNAcA (M01014)
  UDP-Galf biosynthesis, UDP-Glc => UDP-Galf (M01004)
  dTDP-D-Fuc4NAc biosynthesis, Glc-1P => dTDP-D-Fuc4NAc (M01025)
